# De Novo Triacylglycerol Biosynthesis TG(18:3(6Z,9Z,12Z)/18:3(6Z,9Z,12Z)/20:0) (SMP0066861, PW067871)

Organism: Mus musculus
Category: Metabolic

## Steps
1. NADH + Dihydroxyacetone phosphate + Hydrogen Ion => NAD + Glycerol 3-phosphate; catalysed by Glycerol-3-phosphate dehydrogenase [NAD(+)], cytoplasmic (Gpd1)
2. gamma-Linolenoyl-CoA + Glycerol 3-phosphate => Coenzyme A + LPA(18:3(6Z,9Z,12Z)/0:0); catalysed by Glycerol-3-phosphate acyltransferase 1, mitochondrial (Gpam)
3. Transport: LPA(18:3(6Z,9Z,12Z)/0:0) [Mitochondrial Outer Membrane] => LPA(18:3(6Z,9Z,12Z)/0:0) [Endoplasmic Reticulum Membrane]
4. LPA(18:3(6Z,9Z,12Z)/0:0) + gamma-Linolenoyl-CoA => Coenzyme A + PA(18:3(6Z,9Z,12Z)/18:3(6Z,9Z,12Z)); catalysed by 1-acyl-sn-glycerol-3-phosphate acyltransferase beta (Agpat2)
5. Water + PA(18:3(6Z,9Z,12Z)/18:3(6Z,9Z,12Z)) => DG(18:3(6Z,9Z,12Z)/18:3(6Z,9Z,12Z)/0:0) + Phosphate; catalysed by Phosphatidate phosphatase LPIN1 (Lpin1)
6. Eicosanoyl-CoA + DG(18:3(6Z,9Z,12Z)/18:3(6Z,9Z,12Z)/0:0) => Coenzyme A + TG(18:3(6Z,9Z,12Z)/18:3(6Z,9Z,12Z)/20:0); catalysed by Diacylglycerol O-acyltransferase 1 (Dgat1)

## Linked pathways
Glycolysis via Dihydroxyacetone phosphate

## Proteins
Diacylglycerol O-acyltransferase 1 (Dgat1, Q9Z2A7); Glycerol-3-phosphate acyltransferase 1, mitochondrial (Gpam, Q61586); Phosphatidate phosphatase LPIN1 (Lpin1, Q91ZP3); 1-acyl-sn-glycerol-3-phosphate acyltransferase beta (Agpat2, Q8K3K7); Glycerol-3-phosphate dehydrogenase [NAD(+)], cytoplasmic (Gpd1, P13707)

## Metabolites
Coenzyme A; DG(18:3(6Z,9Z,12Z)/18:3(6Z,9Z,12Z)/0:0); Dihydroxyacetone phosphate; Eicosanoyl-CoA; Glycerol 3-phosphate; Hydrogen Ion; LPA(18:3(6Z,9Z,12Z)/0:0); NAD; NADH; PA(18:3(6Z,9Z,12Z)/18:3(6Z,9Z,12Z)); Phosphate; TG(18:3(6Z,9Z,12Z)/18:3(6Z,9Z,12Z)/20:0); Water; gamma-Linolenoyl-CoA

## Summary
A triglyceride (TG, triacylglycerol, TAG, or triacylglyceride) is an ester derived from glycerol and three fatty acids. Triglycerides are the main constituents of body fat in humans and other animals, as well as vegetable fat. They are also present in the blood to enable the bidirectional transference of adipose fat and blood glucose from the liver, and are a major component of human skin oils (Wikipedia). De novo biosynthesis of triglycerides is also known as the phosphatidic acid pathway, and it is mainly associated with the liver and adipose tissue. All membrane-localized enzymes are coloured dark green in the image. First, dihydroxyacetone phosphate (or glycerone phosphate) from glycolysis is used by the cytosolic enzyme glycerol-3-phosphate dehydrogenase [NAD(+)] to synthesize sn-glycerol 3-phosphate. Second, the mitochondrial outer membrane enzyme glycerol-3-phosphate acyltransferase esterifies an acyl-group to the sn-1 position of sn-glycerol 3-phosphate to form 1-acyl-sn-glycerol 3-phosphate (lysophosphatidic acid or LPA). The next three steps are localized to the endoplasmic reticulum membrane. The enzyme 1-acyl-sn-glycerol-3-phosphate acyltransferase converts LPA into phosphatidic acid (1,2-diacyl-sn-glycerol 3-phosphate) by esterifying an acyl-group to the sn-2 position of the glycerol backbone. Next, magnesium-dependent phosphatidate phosphatase catalyzes the conversion of phosphatidic acid into diacylglycerol. Last, the enzyme diacylglycerol O-acyltransferase synthesizes triacylglycerol from diacylglycerol and a fatty acyl-CoA.